One subsystem of AGORA2 Escherichia coli LT 68, a genome-scale metabolic model of Escherichia coli LT 68, version 2.01: 7 reactions and 11 genes.

- Acetyl-CoA + L-glutamate => N-acetyl-L-glutamate(2-) + Coenzyme A + proton in the cytosol. N-acetylglutamate synthase (EC 2.3.1.1), encoded by 670890.3.2182_1.peg.
- N(2)-acetyl-L-ornithine + Water <=> Acetate + Ornithine in the cytosol. Acetylornithine deacetylase, reversible (EC 3.5.1.14, 3.5.1.16), encoded by 670890.3.1141_8.peg or 670890.3.269_10.peg or 670890.3.2856_14.peg.
- Carbamoyl phosphate + Ornithine <=> L-citrulline + proton + hydrogenphosphate in the cytosol. ornithine carbamoyltransferase (EC 2.1.3.3), encoded by 670890.3.3763_21.peg.
- proton + Ornithine => Carbon dioxide + Putrescine in the cytosol. Ornithine Decarboxylase (EC 4.1.1.17), encoded by ECLT68_2127 or ECLT68_2129 or ECLT68_4879.
- S-Adenosylmethioninamine + Putrescine => 5-Methylthioadenosine + proton + Spermidine in the cytosol. Spermidine Synthase (EC 2.5.1.16), encoded by ECLT68_4219.
- 2-acetamido-5-oxopentanoate + Nicotinamide adenine dinucleotide phosphate + hydrogenphosphate <=> N-acetyl-L-gamma-glutamyl phosphate(3-) + proton + Nicotinamide adenine dinucleotide phosphate - reduced in the cytosol. N-acetyl-g-glutamyl-phosphate reductase (EC 1.2.1.38), encoded by 670890.3.953_5.peg or 670890.3.954_5.peg.
- L-Glutamate 5-semialdehyde => 1-Pyrroline-5-carboxylate + Water + proton in the cytosol. L-Glutamate 5-Semialdehyde Dehydratase (Spontaneous), no gene assigned.

Genes: 670890.3.2182_1.peg, 670890.3.1141_8.peg, 670890.3.269_10.peg, 670890.3.2856_14.peg, 670890.3.953_5.peg, 670890.3.954_5.peg, 670890.3.3763_21.peg, ECLT68_2127, ECLT68_2129, ECLT68_4879, ECLT68_4219

Subsystem: Urea cycle